Tryptophan metabolism in Brucella melitensis biotype 1 (strain 16M / ATCC 23456 / NCTC 10094)
Subsystem of Path2Models BMID000000140428, a genome-scale metabolic model of Brucella melitensis biotype 1 (strain 16M / ATCC 23456 / NCTC 10094). It holds 10 reactions and 25 genes.
The model assigns no subsystems; reactions are grouped by the KEGG pathway of their KEGG reaction, so a group may be only a fragment of its pathway. Arrows are two-way because the pipeline did not curate directions.

1. (S)-3-Hydroxybutanoyl-CoA hydro-lyase, EC 4.2.1.-, 4.2.1.116, 4.2.1.17, 4.2.1.55
   H2O + crotonoyl-CoA(4-) ⇌ (S)-3-hydroxybutanoyl-CoA(4-)  (intracellular)
   Genes: BME_RS09630 or BME_RS12615 or BMEI0022 or BMEI0023

2. (S)-3-Hydroxybutanoyl-CoA:NAD+ oxidoreductase, EC 1.1.1.157, 1.1.1.211, 1.1.1.35
   H(+) + NADH(2-) + acetoacetyl-CoA(4-) ⇌ (S)-3-hydroxybutanoyl-CoA(4-) + NAD(+)  (intracellular)
   Genes: BME_RS12615 or BME_RS00460 or BME_RS11245 or BME_RS15155

3. 2-oxoadipate dehydrogenase complex, EC 1.2.1.52, 1.2.4.2, 1.8.1.4, 2.3.1.61
   CoA + 2-oxoadipate(2-) + NAD(+) ⇌ NADH(2-) + CO(2) + glutaryl-CoA(5-)  (intracellular)
   Genes: BME_RS00660

4. Glutaryl-CoA:(acceptor) 2,3-oxidoreductase (decarboxylating), EC 1.3.8.6, 1.3.99.7
   CO(2) + crotonoyl-CoA(4-) + a reduced electron-transfer flavoprotein ⇌ Electron-transferring flavoprotein + glutaryl-CoA(5-)  (intracellular)
   Genes: BME_RS04465

5. Indole-3-acetaldehyde:NAD+ oxidoreductase, EC 1.2.1.3
   H2O + indole-3-acetaldehyde + NAD(+) ⇌ 2 H(+) + NADH(2-) + indole-3-acetate  (intracellular)
   Genes: BME_RS08645 or adh or BMEII0124 or BME_RS10790 or BMEII0141 or BMEII0142 or BMEII0242 or BME_RS11575 or amaB or BME_RS13170

6. Indole-3-acetamide amidohydrolase, EC 3.5.1.4
   H2O + indole-3-acetamide ⇌ NH4(+) + indole-3-acetate  (intracellular)
   Genes: BME_RS11160 or BME_RS15715

7. 5-Hydroxyindoleacetaldehyde:NAD+ oxidoreductase, EC 1.2.1.3
   2 H(+) + NADH(2-) + (5-hydroxyindol-3-yl)acetate ⇌ (5-hydroxyindol-3-yl)acetaldehyde + H2O + NAD(+)  (intracellular)
   Genes: BME_RS08645 or adh or BMEII0124 or BME_RS10790 or BMEII0141 or BMEII0142 or BMEII0242 or BME_RS11575 or amaB or BME_RS13170

8. 5-hydroxyindoleacetaldehyde:oxygen oxidoreductase, EC 1.2.3.1
   H(+) + (5-hydroxyindol-3-yl)acetate + hydrogen peroxide ⇌ (5-hydroxyindol-3-yl)acetaldehyde + H2O + dioxygen  (intracellular)
   Genes: BME_RS08645 or adh or BMEII0124 or BME_RS10790 or BMEII0141 or BMEII0142 or BMEII0242 or BME_RS11575 or amaB or BME_RS13170

9. R02670, EC 1.11.1.21, 1.11.1.6
   2 H(+) + 2 hydrogen peroxide + 2 superoxide + Cinnavalininate ⇌ 2 3-hydroxyanthranilate + 4 dioxygen  (intracellular)
   Genes: katA

10. Acetyl-CoA:acetyl-CoA C-acetyltransferase, EC 2.3.1.16, 2.3.1.9
   CoA + acetoacetyl-CoA(4-) ⇌ 2 acetyl-CoA(4-)  (intracellular)
   Genes: BME_RS01335 or BME_RS12610 or BME_RS14195

Genes: BME_RS12615, BME_RS00460, BME_RS11245, BME_RS15155, BME_RS09630, BMEI0022, BMEI0023, BME_RS01335, BME_RS12610, BME_RS14195, BME_RS04465, katA, BME_RS00660, BME_RS08645, adh, BMEII0124, BME_RS10790, BMEII0141, BMEII0142, BMEII0242, BME_RS11575, amaB, BME_RS13170, BME_RS11160, BME_RS15715